One subsystem of Recon2.2_FBC_gene_names_fixed (PhysiCelldFBA/dfba_sbml_models), a genome-scale metabolic model of an organism or community that the file does not name: 73 reactions and 22 genes.
The model file names no subsystems; reactions are grouped by the subsystem or pathway that their identifiers have in BiGG, VMH, KEGG or MetaCyc, so a group may be only a fragment of its pathway.

reaction | equation | compartment | EC | gene rule | PMID
RE1952 | 5(S),6(S)-epoxy-15(R)-hydroxyeicosatetraenoate + H2O <-> 15-epi-lipoxin A4 | cytoplasm | - | HGNC_3402 | -
RE1952 | 5(S),6(S)-epoxy-15(R)-hydroxyeicosatetraenoate + H2O <-> 15-epi-lipoxin A4 | peroxisome | - | HGNC_3402 | -
RE1956 | 5(S),6(S)-epoxy-15(R)-hydroxyeicosatetraenoate + H2O <-> 15-epi-lipoxin B4 | cytoplasm | - | HGNC_3402 | -
RE1956 | 5(S),6(S)-epoxy-15(R)-hydroxyeicosatetraenoate + H2O <-> 15-epi-lipoxin B4 | peroxisome | - | HGNC_3402 | -
RE2048 | 15(R)-Hydroxy-(5Z,8Z,11Z,13E)-eicosatetraenoate + dioxygen -> 5(S),6(S)-epoxy-15(R)-hydroxyeicosatetraenoate + H2O | nucleus | - | HGNC_435 | -
RE2048 | 15(R)-Hydroxy-(5Z,8Z,11Z,13E)-eicosatetraenoate + dioxygen -> 5(S),6(S)-epoxy-15(R)-hydroxyeicosatetraenoate + H2O | endoplasmic reticulum | - | - | -
RE1952 | 5(S),6(S)-epoxy-15(R)-hydroxyeicosatetraenoate + H2O <-> 15-epi-lipoxin A4 | endoplasmic reticulum | - | HGNC_3401 | -
RE1956 | 5(S),6(S)-epoxy-15(R)-hydroxyeicosatetraenoate + H2O <-> 15-epi-lipoxin B4 | endoplasmic reticulum | - | HGNC_3401 | -
RE2563 | 2-arachidonoylglycerol + H2O <-> arachidonate + glycerol + H+ | cytoplasm | - | - | -
RE3286 | arachidonate + FADH2(2-) + dioxygen -> 5,6-EET + FAD + H2O | cytoplasm | - | - | -
RE3287 | arachidonate + FADH2(2-) + dioxygen -> 11,12-EET + FAD + H2O | cytoplasm | - | - | -
RE3288 | arachidonate + FADH2(2-) + dioxygen -> 8,9-EET + FAD + H2O | cytoplasm | - | - | -
RE3289 | arachidonate + FADH2(2-) + dioxygen -> 14,15-EET + FAD + H2O | cytoplasm | - | - | -
RE3033 | 15(S)-HPETE(1-) + dioxygen -> 5(S),6(S)-epoxy-15(S)-hydroxy-7E,9E,11Z,13E-eicosatetraenoic acid anion + hydrogen peroxide | cytoplasm | - | - | -
RE3038 | 5(S),6(S)-epoxy-15(S)-hydroxy-7E,9E,11Z,13E-eicosatetraenoic acid anion + H2O <-> lipoxin B4 | cytoplasm | - | HGNC_3402 | -
RE3040 | 5(S),6(S)-epoxy-15(S)-hydroxy-7E,9E,11Z,13E-eicosatetraenoic acid anion + H2O <-> lipoxin A4 | cytoplasm | - | HGNC_3402 | -
RE3033 | 15(S)-HPETE(1-) + dioxygen -> 5(S),6(S)-epoxy-15(S)-hydroxy-7E,9E,11Z,13E-eicosatetraenoic acid anion + hydrogen peroxide | nucleus | - | HGNC_435 | -
RE3038 | 5(S),6(S)-epoxy-15(S)-hydroxy-7E,9E,11Z,13E-eicosatetraenoic acid anion + H2O <-> lipoxin B4 | nucleus | - | - | -
RE3033 | 15(S)-HPETE(1-) + dioxygen -> 5(S),6(S)-epoxy-15(S)-hydroxy-7E,9E,11Z,13E-eicosatetraenoic acid anion + hydrogen peroxide | endoplasmic reticulum | - | - | -
RE3038 | 5(S),6(S)-epoxy-15(S)-hydroxy-7E,9E,11Z,13E-eicosatetraenoic acid anion + H2O <-> lipoxin B4 | endoplasmic reticulum | - | HGNC_3401 | -
RE3040 | 5(S),6(S)-epoxy-15(S)-hydroxy-7E,9E,11Z,13E-eicosatetraenoic acid anion + H2O <-> lipoxin A4 | endoplasmic reticulum | - | HGNC_3401 | -
RE3036 | 15(S)-HPETE(1-) <-> 14,15-DiHETE | cytoplasm | - | - | -
RE3044 | 2 14,15-DiHETE + dioxygen -> 2 lipoxin B4 | cytoplasm | - | - | -
RE3036 | 15(S)-HPETE(1-) <-> 14,15-DiHETE | nucleus | - | - | -
RE3044 | 2 14,15-DiHETE + dioxygen -> 2 lipoxin B4 | nucleus | - | HGNC_435 | -
RE3038 | 5(S),6(S)-epoxy-15(S)-hydroxy-7E,9E,11Z,13E-eicosatetraenoic acid anion + H2O <-> lipoxin B4 | peroxisome | - | HGNC_3402 | -
RE3040 | 5(S),6(S)-epoxy-15(S)-hydroxy-7E,9E,11Z,13E-eicosatetraenoic acid anion + H2O <-> lipoxin A4 | peroxisome | - | HGNC_3402 | -
RE3041 | H+ + leukotriene A4(1-) + NADPH(4-) + dioxygen -> 5(S),6(S)-epoxy-15(S)-hydroxy-7E,9E,11Z,13E-eicosatetraenoic acid anion + H2O + NADP(3-) | nucleus | - | HGNC_435 | -
RE3286 | arachidonate + FADH2(2-) + dioxygen -> 5,6-EET + FAD + H2O | endoplasmic reticulum | - | (HGNC_17449 and HGNC_9208) or (HGNC_2593 and HGNC_9208) | -
RE3287 | arachidonate + FADH2(2-) + dioxygen -> 11,12-EET + FAD + H2O | endoplasmic reticulum | - | (HGNC_2593 and HGNC_9208) or (HGNC_2595 and HGNC_9208) or (HGNC_2615 and HGNC_9208) or (HGNC_2631 and HGNC_9208) or (HGNC_2652 and HGNC_9208) | -
RE3288 | arachidonate + FADH2(2-) + dioxygen -> 8,9-EET + FAD + H2O | endoplasmic reticulum | - | (HGNC_2593 and HGNC_9208) or (HGNC_2595 and HGNC_9208) or (HGNC_2615 and HGNC_9208) or (HGNC_2631 and HGNC_9208) or (HGNC_2652 and HGNC_9208) | -
RE3289 | arachidonate + FADH2(2-) + dioxygen -> 14,15-EET + FAD + H2O | endoplasmic reticulum | - | (HGNC_17449 and HGNC_9208) or (HGNC_2593 and HGNC_9208) or (HGNC_2595 and HGNC_9208) or (HGNC_2615 and HGNC_9208) or (HGNC_2631 and HGNC_9208) or (HGNC_2652 and HGNC_9208) | -
RE3474 | 5(S)-HETE + H+ + NADPH(4-) + dioxygen -> 20-hydroxy-5S-HETE + H2O + NADP(3-) | endoplasmic reticulum | - | (HGNC_2615 and HGNC_9208) or (HGNC_2646 and HGNC_9208) | -
RE3475 | 2 5(S)-HETE + dioxygen -> 2 5,15-DiHETE | cytoplasm | - | - | -
RE3475 | 2 5(S)-HETE + dioxygen -> 2 5,15-DiHETE | nucleus | - | HGNC_435 | -
RE3476 | 5(S)-HETE + NADP(3-) <-> 5-oxo-(6E,8Z,11Z,14Z)-eicosatetraenoic acid + H+ + NADPH(4-) | mitochondrion | - | HGNC_16985 | -
RE3526 | 2 5-oxo-(6E,8Z,11Z,14Z)-eicosatetraenoic acid + dioxygen -> 2 5-oxo-12(S)-hydroxy-eicosa-6E,8Z,10E,14Z-tetraenoate | mitochondrion | - | - | -
RE3470 | leukotriene B4(1-) + NADP(3-) <-> 5-oxo-12(S)-hydroxy-eicosa-6E,8Z,10E,14Z-tetraenoate + H+ + NADPH(4-) | mitochondrion | - | HGNC_16985 | -
RE3476 | 5(S)-HETE + NADP(3-) <-> 5-oxo-(6E,8Z,11Z,14Z)-eicosatetraenoic acid + H+ + NADPH(4-) | peroxisome | - | HGNC_16985 | -
RE3526 | 2 5-oxo-(6E,8Z,11Z,14Z)-eicosatetraenoic acid + dioxygen -> 2 5-oxo-12(S)-hydroxy-eicosa-6E,8Z,10E,14Z-tetraenoate | peroxisome | - | - | -
RE3470 | leukotriene B4(1-) + NADP(3-) <-> 5-oxo-12(S)-hydroxy-eicosa-6E,8Z,10E,14Z-tetraenoate + H+ + NADPH(4-) | peroxisome | - | HGNC_16985 | -
RE3513 | 2 12-hydroxyeicosatetraenoate + dioxygen -> 2 leukotriene B4(1-) | cytoplasm | - | - | -
RE3470 | leukotriene B4(1-) + NADP(3-) <-> 5-oxo-12(S)-hydroxy-eicosa-6E,8Z,10E,14Z-tetraenoate + H+ + NADPH(4-) | cytoplasm | - | HGNC_1548 or HGNC_1549 | -
RE3469 | 5-oxo-12(S)-hydroxy-eicosa-6E,8Z,10E,14Z-tetraenoate <-> 5-oxo-6-trans-leukotriene B4 | cytoplasm | - | - | -
RE1954 | 15-oxo-lipoxin A4 + H+ + NADPH(4-) <-> 13,14-dihydro-15-oxo-lipoxin A4 + NADP(3-) | cytoplasm | - | - | -
RE3476 | 5(S)-HETE + NADP(3-) <-> 5-oxo-(6E,8Z,11Z,14Z)-eicosatetraenoic acid + H+ + NADPH(4-) | cytoplasm | - | HGNC_1548 or HGNC_1549 | -
RE3526 | 2 5-oxo-(6E,8Z,11Z,14Z)-eicosatetraenoic acid + dioxygen -> 2 5-oxo-12(S)-hydroxy-eicosa-6E,8Z,10E,14Z-tetraenoate | cytoplasm | - | HGNC_429 | -
RE3041 | H+ + leukotriene A4(1-) + NADPH(4-) + dioxygen -> 5(S),6(S)-epoxy-15(S)-hydroxy-7E,9E,11Z,13E-eicosatetraenoic acid anion + H2O + NADP(3-) | cytoplasm | - | HGNC_429 | -
RE3474 | 5(S)-HETE + H+ + NADPH(4-) + dioxygen -> 20-hydroxy-5S-HETE + H2O + NADP(3-) | cytoplasm | - | - | -
RE3514 | H+ + leukotriene B4(1-) + NADPH(4-) + dioxygen -> 20-hydroxy-leukotriene B4 + H2O + NADP(3-) | cytoplasm | - | - | -
RE3518 | (5Z,9E,14Z)-(8xi,11R,12S)-11,12-epoxy-8-hydroxyicosa-5,9,14-trienoate + H+ + NADPH(4-) + dioxygen -> 20-OH-hepoxilin A3 + H2O + NADP(3-) | cytoplasm | - | - | -
RE3522 | 12-hydroxyeicosatetraenoate + H+ + NADPH(4-) + dioxygen -> 12,20-DiHETE + H2O + NADP(3-) | cytoplasm | - | - | -
RE3513 | 2 12-hydroxyeicosatetraenoate + dioxygen -> 2 leukotriene B4(1-) | nucleus | - | HGNC_435 | -
RE3513 | 2 12-hydroxyeicosatetraenoate + dioxygen -> 2 leukotriene B4(1-) | endoplasmic reticulum | - | - | -
RE3514 | H+ + leukotriene B4(1-) + NADPH(4-) + dioxygen -> 20-hydroxy-leukotriene B4 + H2O + NADP(3-) | endoplasmic reticulum | - | (HGNC_2615 and HGNC_9208) or (HGNC_2646 and HGNC_9208) | -
RE3518 | (5Z,9E,14Z)-(8xi,11R,12S)-11,12-epoxy-8-hydroxyicosa-5,9,14-trienoate + H+ + NADPH(4-) + dioxygen -> 20-OH-hepoxilin A3 + H2O + NADP(3-) | endoplasmic reticulum | - | HGNC_2645 or HGNC_2646 or HGNC_26820 | -
RE3519 | (5Z,9E,14Z)-(8xi,11R,12S)-11,12-epoxy-8-hydroxyicosa-5,9,14-trienoate + H2O <-> (5Z,9E,12S,14Z)-8,11,12-trihydroxyicosa-5,9,14-trienoate | endoplasmic reticulum | 3.3.2.7 | HGNC_3401 | -
RE3519 | (5Z,9E,14Z)-(8xi,11R,12S)-11,12-epoxy-8-hydroxyicosa-5,9,14-trienoate + H2O <-> (5Z,9E,12S,14Z)-8,11,12-trihydroxyicosa-5,9,14-trienoate | peroxisome | 3.3.2.7 | HGNC_3402 | -
RE3520 | 12(S)-HPETE(1-) <-> (5Z,9E,14Z)-(8xi,11R,12S)-11,12-epoxy-8-hydroxyicosa-5,9,14-trienoate | cytoplasm | - | - | -
RE3519 | (5Z,9E,14Z)-(8xi,11R,12S)-11,12-epoxy-8-hydroxyicosa-5,9,14-trienoate + H2O <-> (5Z,9E,12S,14Z)-8,11,12-trihydroxyicosa-5,9,14-trienoate | cytoplasm | 3.3.2.7 | HGNC_3402 | -
RE3521 | (5Z,9E,14Z)-(8xi,11R,12S)-11,12-epoxy-8-hydroxyicosa-5,9,14-trienoate + glutathionate(1-) <-> hepoxilin A3-C | cytoplasm | - | - | -
RE3520 | 12(S)-HPETE(1-) <-> (5Z,9E,14Z)-(8xi,11R,12S)-11,12-epoxy-8-hydroxyicosa-5,9,14-trienoate | extracellular space | - | - | -
RE3520 | 12(S)-HPETE(1-) <-> (5Z,9E,14Z)-(8xi,11R,12S)-11,12-epoxy-8-hydroxyicosa-5,9,14-trienoate | mitochondrion | - | - | -
RE3521 | (5Z,9E,14Z)-(8xi,11R,12S)-11,12-epoxy-8-hydroxyicosa-5,9,14-trienoate + glutathionate(1-) <-> hepoxilin A3-C | mitochondrion | - | HGNC_16906 or HGNC_4643 or HGNC_7061 | -
RE3520 | 12(S)-HPETE(1-) <-> (5Z,9E,14Z)-(8xi,11R,12S)-11,12-epoxy-8-hydroxyicosa-5,9,14-trienoate | nucleus | - | - | -
RE3521 | (5Z,9E,14Z)-(8xi,11R,12S)-11,12-epoxy-8-hydroxyicosa-5,9,14-trienoate + glutathionate(1-) <-> hepoxilin A3-C | endoplasmic reticulum | - | HGNC_7061 or HGNC_7063 or HGNC_7064 | -
RE3521 | (5Z,9E,14Z)-(8xi,11R,12S)-11,12-epoxy-8-hydroxyicosa-5,9,14-trienoate + glutathionate(1-) <-> hepoxilin A3-C | peroxisome | - | HGNC_16906 | -
RE3522 | 12-hydroxyeicosatetraenoate + H+ + NADPH(4-) + dioxygen -> 12,20-DiHETE + H2O + NADP(3-) | endoplasmic reticulum | - | (HGNC_2615 and HGNC_9208) or (HGNC_2646 and HGNC_9208) or (HGNC_26820 and HGNC_9208) | -
RE3525 | 2 5(S)-HETE + dioxygen -> 2 leukotriene B4(1-) | cytoplasm | - | HGNC_429 | -
RE3525 | 2 5(S)-HETE + dioxygen -> 2 leukotriene B4(1-) | mitochondrion | - | - | -
RE3525 | 2 5(S)-HETE + dioxygen -> 2 leukotriene B4(1-) | nucleus | - | - | -
RE3525 | 2 5(S)-HETE + dioxygen -> 2 leukotriene B4(1-) | endoplasmic reticulum | - | - | -
RE3525 | 2 5(S)-HETE + dioxygen -> 2 leukotriene B4(1-) | peroxisome | - | - | -

Genes: HGNC_3402, HGNC_3401, HGNC_435, HGNC_429, HGNC_17449, HGNC_9208, HGNC_2593, HGNC_2595, HGNC_2615, HGNC_2631, HGNC_2652, HGNC_1548, HGNC_1549, HGNC_16985, HGNC_2646, HGNC_2645, HGNC_26820, HGNC_16906, HGNC_4643, HGNC_7061, HGNC_7063, HGNC_7064

Subsystem: Arachidonic acid metabolism